Shewanella oneidensis MR-1 SEED model (ModelSEED/ProjectNotebooks): Branched-Chain Amino Acid Biosynthesis
Organism: Shewanella oneidensis
15 reactions and 12 genes.

1. L-Isoleucine:NAD+ oxidoreductase(deaminating), EC 1.4.1.9
   H2O + NAD + L-Isoleucine <-> NADH + NH3 + H+ + 3MOP  (cytosol)
   Genes: peg.2392

2. L-threonine ammonia-lyase, EC 4.3.1.19
   L-Threonine -> NH3 + 2-Oxobutyrate  (cytosol)
   Genes: peg.3944

3. (S)-2-Aceto-2-hydroxybutanoate pyruvate-lyase (carboxylating), EC 2.2.1.6
   2-Oxobutyrate + 2-Hydroxyethyl-ThPP <-> TPP + 2-Aceto-2-hydroxybutanoate  (cytosol)
   Genes: (peg.2068 and peg.2069) or (peg.3946 and peg.3947)

4. 2-Acetolactate pyruvate-lyase (carboxylating), EC 2.2.1.6
   TPP + ALCTT <-> Pyruvate + 2-Hydroxyethyl-ThPP  (cytosol)
   Genes: (peg.2068 and peg.2069) or (peg.3946 and peg.3947)

5. (S)-2-Aceto-2-hydroxybutanoate:NADP+ oxidoreductase (isomerizing), EC 1.1.1.86
   2-Aceto-2-hydroxybutanoate <-> (R)-3-Hydroxy-3-methyl-2-oxopentanoate  (cytosol)
   Genes: peg.3948

6. (R)-2,3-Dihydroxy-3-methylpentanoate:NADP+ oxidoreductase, EC 1.1.1.86
   NADP + 2,3-Dihydroxy-3-methylvalerate <-> NADPH + H+ + (R)-3-Hydroxy-3-methyl-2-oxopentanoate  (cytosol)
   Genes: peg.3948

7. (R)-2,3-Dihydroxy-3-methylbutanoate:NADP+ oxidoreductase, EC 1.1.1.86
   NADP + 2,3-Dihydroxy-isovalerate <-> NADPH + H+ + 2-Oxo-3-hydroxyisovalerate  (cytosol)
   Genes: peg.3948

8. 2-Acetolactate methylmutase, EC 5.4.99.3
   ALCTT <-> 2-Oxo-3-hydroxyisovalerate  (cytosol)
   Genes: peg.3948

9. 2,3-Dihydroxy-3-methylbutanoate hydro-lyase, EC 4.2.1.9
   2,3-Dihydroxy-isovalerate -> H2O + 3-Methyl-2-oxobutanoate  (cytosol)
   Genes: peg.3945

10. 3-Carboxy-3-hydroxy-4-methylpentanoate 3-methyl-2-oxobutanoate-lyase, EC 2.3.3.13
   H2O + Acetyl-CoA + 3-Methyl-2-oxobutanoate -> CoA + H+ + 2-Isopropylmalate  (cytosol)
   Genes: peg.3839

11. 2-Isopropylmalate hydro-lyase, EC 4.2.1.33
   2-Isopropylmalate <-> H2O + 2-Isopropylmaleate  (cytosol)
   Genes: peg.3836 and peg.3837

12. 3-Isopropylmalate hydro-lyase, EC 4.2.1.33
   3-Isopropylmalate <-> H2O + 2-Isopropylmaleate  (cytosol)
   Genes: peg.3836 and peg.3837

13. L-Valine:NAD+ oxidoreductase(deaminating), EC 1.4.1.9
   H2O + NAD + L-Valine <-> NADH + NH3 + H+ + 3-Methyl-2-oxobutanoate  (cytosol)
   Genes: peg.2392

14. (R)-2,3-Dihydroxy-3-methylpentanoate hydro-lyase, EC 4.2.1.9
   2,3-Dihydroxy-3-methylvalerate -> H2O + 3MOP  (cytosol)
   Genes: peg.3945

15. 3-Isopropylmalate:NAD+ oxidoreductase, EC 1.1.1.85
   NAD + 3-Isopropylmalate <-> NADH + H+ + 2-isopropyl-3-oxosuccinate  (cytosol)
   Genes: peg.3838

Genes: peg.3836, peg.3837, peg.3839, peg.3948, peg.2392, peg.3944, peg.3945, peg.2068, peg.2069, peg.3946, peg.3947, peg.3838